A KEGG organism pathway
Organism: Brachyspira hyodysenteriae WA1 (Prokaryotes > Bacteria > Spirochaetota > Brachyspira)
Genes are placed on KEGG's reference pathway by orthology. The organism may not use every step.

## Reactions
- Sulfatide => Galactosylceramide. Sulfatide + H2O <=> Galactosylceramide + Sulfate (R04856, EC 3.1.6.1). Catalysed by arylsulfatase: BHWA1_00429.
- Lactosylceramide => Glucosylceramide. Lactosylceramide + H2O <=> Glucosylceramide + D-Galactose (R03355, EC 3.2.1.23). Catalysed by beta-galactosidase: lacZ (BHWA1_02412).

## Compounds on the reference map, across all species
L-Serine; Palmitoyl-CoA; N-Acylsphingosine; Sphingosine; Ethanolamine phosphate; Sphingomyelin; Sphinganine; Sphinganine 1-phosphate; Glucosylceramide; Lactosylceramide; Psychosine; Galactosylceramide; 3-Dehydrosphinganine; Ceramide 1-phosphate; D-Glucosylsphingosine; Globoside; Lactosylceramide sulfate; Sphingosyl-phosphocholine; GM3; alpha-D-Galactosyl-(1->4)-beta-D-galactosyl-(1->4)-beta-D-glucosyl-(1<->1)-ceramide; N-Acetyl-D-galactosaminyl-(N-acetylneuraminyl)-D-galactosyl-D-glucosylceramide; D-Galactosyl-N-acetyl-D-galactosaminyl-(N-acetylneuraminyl)-D-galactosyl-D-glucosylceramide; Ceramide 2-aminoethylphosphonate; Ceramide phosphoethanolamine; Sphingosine 1-phosphate; Sulfatide; Digalactosylceramide; Digalactosylceramide sulfate; GM4; GA2; GA1; Dihydroceramide; Phytosphingosine; Phytoceramide; Gangliotriaosylceramide-II3 sulfate

Name of this pathway: Sphingolipid metabolism - Brachyspira hyodysenteriae WA1
KEGG pathway bhy00600
Class: Metabolism > Lipid metabolism

## Related pathways
- Glycine, serine and threonine metabolism
